Glycolysis/gluconeogenesis in Clostridium acetobutylicum DSM 1731
Subsystem of AGORA2 Clostridium acetobutylicum DSM 1731, a genome-scale metabolic model of Clostridium acetobutylicum DSM 1731, version 2.01. It holds 31 reactions and 36 genes.

reaction | equation | compartment | EC | gene rule | PMID
6PHBG: 6-phospho-beta-glucosidase | H2O + Salicin 6-phosphate => 2-(Hydroxymethyl)phenol + D-Glucose 6-phosphate | cytosol | 3.2.1.86 | SMB_RS07295 or SMB_RS05680 or SMB_RS03950 or SMB_RS19220 or SMB_RS07310 | -
G6PI: alpha-D-Glucose 6-phosphate ketol-isomerase | D-Glucose 6-phosphate <=> beta-D-glucose 6-phosphate | cytosol | 5.3.1.9 | SMB_RS13765 | -
G6PI3: beta-D-Glucose 6-phosphate ketol-isomerase | beta-D-glucose 6-phosphate <=> D-Fructose 6-phosphate | cytosol | 5.3.1.9 | SMB_RS13765 | -
PFK: Phosphofructokinase | ATP + D-Fructose 6-phosphate => ADP + D-Fructose 1,6-bisphosphate + H+ | cytosol | 2.7.1.11 | 991791.3.540_22.peg | -
FBA: Fructose-Bisphosphate Aldolase | D-Fructose 1,6-bisphosphate <=> Dihydroxyacetone phosphate + Glyceraldehyde 3-phosphate | cytosol | 4.1.2.13 | 991791.3.2983_5.peg or 991791.3.3843_4.peg or 991791.3.855_5.peg | -
TPI: Triose-Phosphate Isomerase | Dihydroxyacetone phosphate <=> Glyceraldehyde 3-phosphate | cytosol | 5.3.1.1 | 991791.3.738_45.peg | -
D_GLY3PRi: glyceraldehyde-3-phosphate dehydrogenase (NADP+) irreversible | Glyceraldehyde 3-phosphate + H2O + NADP+ => 3-Phospho-D-glycerate + 2 H+ + NADPH | cytosol | - | SMB_RS18750 | -
PGK: Phosphoglycerate Kinase | 3-Phospho-D-glycerate + ATP <=> 3-Phospho-D-glyceroyl phosphate + ADP | cytosol | 2.7.2.3 | 991791.3.737_30.peg | -
ACYP: Acylphosphatase | 3-Phospho-D-glyceroyl phosphate + H2O => 3-Phospho-D-glycerate + H+ + phosphate | cytosol | 3.6.1.7 | SMB_RS14500 | -
PGM: Phosphoglycerate Mutase | D-Glycerate 2-phosphate <=> 3-Phospho-D-glycerate | cytosol | 5.4.2.1, 5.4.2.11, 5.4.2.12 | 991791.3.2776_33.peg or 991791.3.739_34.peg | -
GAPD: Glyceraldehyde-3-Phosphate Dehydrogenase | Glyceraldehyde 3-phosphate + NAD+ + phosphate <=> 3-Phospho-D-glyceroyl phosphate + H+ + NADH | cytosol | 1.2.1.12, 1.2.1.59 | - | -
GAPD_NADP: D-Glyceraldehyde-3-phosphate:NADP+ oxidoreductase(phosphorylating) | Glyceraldehyde 3-phosphate + NADP+ + phosphate <=> 3-Phospho-D-glyceroyl phosphate + H+ + NADPH | cytosol | 1.2.1.13, 1.2.1.59 | 991791.3.3695_12.peg | -
FBP: Fructose-Bisphosphatase | D-Fructose 1,6-bisphosphate + H2O => D-Fructose 6-phosphate + phosphate | cytosol | 3.1.3.11 | 991791.3.1123_10.peg or 991791.3.1610_9.peg | -
PGI: Glucose-6-Phosphate Isomerase | D-Glucose 6-phosphate <=> D-Fructose 6-phosphate | cytosol | 5.3.1.9 | 991791.3.2716_27.peg | -
PGMT: Phosphoglucomutase | D-Glucose 1-phosphate <=> D-Glucose 6-phosphate | cytosol | 5.4.2.2, 5.4.2.5, 5.4.2.8 | SMB_RS11930 | -
6PHBG2: Salicin 6 phosphate glucohydrolase | H2O + Salicin 6-phosphate => 2-(Hydroxymethyl)phenol + beta-D-glucose 6-phosphate | cytosol | 3.2.1.86 | SMB_RS07295 or SMB_RS05680 or SMB_RS19220 or SMB_RS03950 or SMB_RS07310 | -
AB6PGH: Arbutin 6-phosphate glucohydrolase | Arbutin 6-phosphate + H2O => D-Glucose 6-phosphate + Hydroquinone | cytosol | 3.2.1.86 | SMB_RS19220 or SMB_RS03950 or SMB_RS07310 or SMB_RS05680 or SMB_RS07295 | -
AB6PGH2: Arbutin 6-phosphate glucohydrolase | Arbutin 6-phosphate + H2O => beta-D-glucose 6-phosphate + Hydroquinone | cytosol | 3.2.1.86 | SMB_RS05680 or SMB_RS19220 or SMB_RS07310 or SMB_RS03950 or SMB_RS07295 | -
ACS: Acetyl Coenzyme A Synthetase | Acetate + ATP + CoA => Acetyl-CoA + AMP + Diphosphate | cytosol | 6.2.1.1 | - | -
ALCD2x: alcohol dehydrogenase (ethanol) | Ethanol + NAD+ <=> Acetaldehyde + H+ + NADH | cytosol | 1.1.1.1, 1.1.1.71 | adhE [SMB_RS19350] or adhE [SMB_RS19985] or SMB_RS19470 | -
THMPPC: Thiamin diphosphate carboxylase | Acetaldehyde + Thiamine diphosphate <=> Hydroxy ethyl Thiamin diphosphate | cytosol | - | SMB_RS19300 | -
BGLA1: 6-phospho-beta-glucosidase | 6-Phospho-beta-D-glucosyl-(1,4)-D-glucose + H2O => D-Glucose 6-phosphate + D-glucose | cytosol | 3.2.1.86 | SMB_RS07295 or SMB_RS19220 or SMB_RS07310 or SMB_RS03950 or SMB_RS05680 | -
HEX1: Hexokinase (D-Glucose:ATP) | ATP + D-glucose => ADP + D-Glucose 6-phosphate + H+ | cytosol | 2.7.1.1, 2.7.1.2 | SMB_RS13315 | -
ENO: Enolase | D-Glycerate 2-phosphate <=> H2O + Phosphoenolpyruvate | cytosol | 4.2.1.11 | 991791.3.740_3.peg | -
PYK: Pyruvate Kinase | ADP + H+ + Phosphoenolpyruvate => ATP + Pyruvate | cytosol | 2.7.1.40 | 991791.3.1068_36.peg or 991791.3.541_36.peg | -
LDH_L: L-Lactate Dehydrogenase | L-lactate + NAD+ <=> H+ + NADH + Pyruvate | cytosol | 1.1.1.27 | SMB_RS18190 or SMB_RS01465 | -
PPS: phosphoenolpyruvate synthase | ATP + H2O + Pyruvate => AMP + 2 H+ + Phosphoenolpyruvate + phosphate | cytosol | 2.7.9.2 | ppsA [SMB_RS02900] | -
FRUK: fructose-1-phosphate kinase | ATP + D-Fructose 1-phosphate => ADP + D-Fructose 1,6-bisphosphate + H+ | cytosol | 2.7.1.56 | pfkB [SMB_RS01290] and SMB_RS15120 | -
GLGC: glucose-1-phosphate adenylyltransferase | ATP + D-Glucose 1-phosphate + H+ => ADP alpha-D-glucoside(2-) + Diphosphate | cytosol | 2.7.7.27 | glgD [SMB_RS11450] and SMB_RS11445 | -
HEXb: ATPD-glucose 6-phosphotransferase | ATP + beta D-glucose => ADP + beta-D-glucose 6-phosphate + H+ | cytosol | 2.7.1.1 | SMB_RS13315 | -
PFK_2: Phosphofructokinase | ATP + D-Tagatose 6-phosphate => ADP + H+ + D-Tagatose 1,6-biphosphate | cytosol | 2.7.1.11 | (SMB_RS15120 and pfkB [SMB_RS01290]) or pfkA [SMB_RS02805] | -

Genes: SMB_RS07295, SMB_RS05680, SMB_RS03950, SMB_RS19220, SMB_RS07310, SMB_RS14500, adhE, SMB_RS19470, SMB_RS18750, 991791.3.740_3.peg, 991791.3.2983_5.peg, 991791.3.3843_4.peg, 991791.3.855_5.peg, 991791.3.1123_10.peg, 991791.3.1610_9.peg, pfkB, SMB_RS15120, SMB_RS13765, 991791.3.3695_12.peg, glgD, SMB_RS11445, SMB_RS13315, SMB_RS18190, SMB_RS01465, 991791.3.540_22.peg, pfkA, 991791.3.2716_27.peg, 991791.3.737_30.peg, 991791.3.2776_33.peg, 991791.3.739_34.peg, SMB_RS11930, ppsA, 991791.3.1068_36.peg, 991791.3.541_36.peg, SMB_RS19300, 991791.3.738_45.peg